iCN718 strain model 470.2673: Folate biosynthesis
Organism: Acinetobacter baumannii strain 470.2673
14 reactions and 16 genes.

- GTP C10H12N5O14P3 + H2O => 2-Amino-4-hydroxy-6-(erythro-1,2,3-trihydroxypropyl)dihydropteridine triphosphate + Formate + H+ in the cytosol. GTP cyclohydrolase I (EC 3.5.4.16), encoded by ABAYE1113.
- 2-Amino-4-hydroxy-6-(erythro-1,2,3-trihydroxypropyl)dihydropteridine triphosphate => 6-Pyruvoyl-5,6,7,8-tetrahydropterin + Inorganic triphosphate in the cytosol. 6-pyruvoyltetrahydropterin synthase (EC 4.2.3.12), encoded by ABAYE2067.
- 2-Amino-4-hydroxy-6-(erythro-1,2,3-trihydroxypropyl)dihydropteridine triphosphate + 3 H2O <=> Dihydroneopterin + 2 H+ + 3 Phosphate in the cytosol. Alkaline phosphatase  Dihydroneopterin (EC 3.1.3.1), encoded by ABAYE0811.
- Dihydroneopterin <=> 2 Amino 4 hydroxy 6 hydroxymethyl 7 8 dihydropteridine C7H9N5O2 + Glycolaldehyde in the cytosol. Dihydroneopterin aldolase, encoded by ABAYE1417.
- 2 Amino 4 hydroxy 6 hydroxymethyl 7 8 dihydropteridine C7H9N5O2 + ATP C10H12N5O13P3 => 2 Amino 4 hydroxy 6 hydroxymethyl 7 8 dihydropteridine diphosphate C7H8N5O8P2 + AMP C10H12N5O7P + H+ in the cytosol. 2-amino-4-hydroxy-6-hydroxymethyldihydropteridine diphosphokinase, encoded by ABAYE1418 or ABAYE3176.
- 2 Amino 4 hydroxy 6 hydroxymethyl 7 8 dihydropteridine diphosphate C7H8N5O8P2 + 4-Aminobenzoate => Dihydropteroate in the cytosol. DHPSSS, encoded by ABAYE0807 or ABAYE3568 or ABAYE3612 or ABAYE3616.
- ATP C10H12N5O13P3 + Dihydropteroate + L-Glutamate => ADP C10H12N5O10P2 + 7,8-Dihydrofolate + H+ + Phosphate in the cytosol. Dihydrofolate synthase (EC 6.3.2.12, 6.3.2.17), encoded by ABAYE0615.
- 2 Amino 4 hydroxy 6 hydroxymethyl 7 8 dihydropteridine C7H9N5O2 + 4-Aminobenzoate => Dihydropteroate + H2O in the cytosol. Dihydropteroate synthase, encoded by ABAYE0807 or ABAYE3568 or ABAYE3612 or ABAYE3616.
- Dihydroneopterin monophosphate + H2O => Dihydroneopterin + Phosphate in the cytosol. Dihydroneopterin monophosphate dephosphorylase (EC 3.6.1, 3.6.1.-), encoded by ABAYE3429.
- Chorismate + L-Glutamine => 4-amino-4-deoxychorismate + L-Glutamate in the cytosol. 4-amino-4-deoxychorismate synthase (EC 2.6.1.85), encoded by ABAYE0931.
- 4-amino-4-deoxychorismate => 4-Aminobenzoate + H+ + Pyruvate in the cytosol. 4-aminobenzoate synthase (EC 4.1.3.38), encoded by ABAYE3129.
- Folate + H+ + Nicotinamide adenine dinucleotide - reduced => 7,8-Dihydrofolate + Nicotinamide adenine dinucleotide in the cytosol. Dihydrofolate:NAD+ oxidoreductase (EC 1.5.1.3), encoded by ABAYE3315 or ABAYE3644.
- Folate + 2 H+ + 2 Nicotinamide adenine dinucleotide - reduced => 2 Nicotinamide adenine dinucleotide + 5,6,7,8-Tetrahydrofolate in the cytosol. 5,6,7,8-Tetrahydrofolate:NAD+ oxidoreductase (EC 1.5.1.3), encoded by ABAYE3315 or ABAYE3644.
- Folate + 2 H+ + 2 Nicotinamide adenine dinucleotide phosphate - reduced => 2 Nicotinamide adenine dinucleotide phosphate + 5,6,7,8-Tetrahydrofolate in the cytosol. 5,6,7,8-Tetrahydrofolate:NADP+ oxidoreductase (EC 1.5.1.3), encoded by ABAYE3315 or ABAYE3644.

Genes: ABAYE1113, ABAYE3429, ABAYE1417, ABAYE1418, ABAYE3176, ABAYE3129, ABAYE0931, ABAYE0807, ABAYE3568, ABAYE3612, ABAYE3616, ABAYE0615, ABAYE3315, ABAYE3644, ABAYE2067, ABAYE0811